One subsystem of P1_A12 (Mvgnu/glyclact), a genome-scale metabolic model of an organism or community that the file does not name: 8 reactions and 2 genes.
The model file names no subsystems; reactions are grouped by the subsystem or pathway that their identifiers have in BiGG, VMH, KEGG or MetaCyc, so a group may be only a fragment of its pathway.

reaction | equation | compartment | EC | gene rule | PMID
NADH hydratase | H2O + Nicotinamide adenine dinucleotide - reduced -> (R)-NADHX | cytosol | - | NNCKHBMJ_00619 (can also be spontaneous) | -
NADHX epimerase | Adenosine 5'-(3-{5-[(2S)-5-carbamoyl-2-hydroxy-3,4-dihydropyridin-1-yl]-5-deoxy-?-D-ribofuranosyl} dihydrogen diphosphate) <-> (R)-NADHX | cytosol | - | NNCKHBMJ_03764 | -
NADH hydratase | H2O + Nicotinamide adenine dinucleotide - reduced -> Adenosine 5'-(3-{5-[(2S)-5-carbamoyl-2-hydroxy-3,4-dihydropyridin-1-yl]-5-deoxy-?-D-ribofuranosyl} dihydrogen diphosphate) | cytosol | - | NNCKHBMJ_00619 (can also be spontaneous) | -
NADHX dehydratase | ADP + Adenosine 5'-(3-{5-[(2S)-5-carbamoyl-2-hydroxy-3,4-dihydropyridin-1-yl]-5-deoxy-?-D-ribofuranosyl} dihydrogen diphosphate) -> AMP + H+ + Nicotinamide adenine dinucleotide - reduced + Phosphate | cytosol | - | NNCKHBMJ_03764 | -
NADPH hydratase | H2O + Nicotinamide adenine dinucleotide phosphate - reduced -> (R)-NADPHX | cytosol | - | NNCKHBMJ_00619 (can also be spontaneous) | -
NADPHX epimerase | (R)-NADPHX <-> (S)-NADPHX | cytosol | - | NNCKHBMJ_03764 | -
NADPHX dehydratase | ADP + (S)-NADPHX -> AMP + H+ + Nicotinamide adenine dinucleotide phosphate - reduced + Phosphate | cytosol | - | NNCKHBMJ_03764 | -
NADPH hydratase | H2O + Nicotinamide adenine dinucleotide phosphate - reduced -> (S)-NADPHX | cytosol | - | NNCKHBMJ_00619 (can also be spontaneous) | -

Subsystem: Metabolite Repair